Folate biosynthesis in Plasmodium vivax
Subsystem of Plasmodium vivax Sal-1_GCF_000002415.2.seed (wupeng1998/PEAR), a genome-scale metabolic model of Plasmodium vivax. It holds 7 reactions and 2 genes.
The model file names no subsystems; reactions are grouped by the subsystem or pathway that their identifiers have in BiGG, VMH, KEGG or MetaCyc, so a group may be only a fragment of its pathway.

reaction | equation | compartment | EC | gene rule | PMID
2-amino-4-hydroxy-6-(D-erythro-1,2,3-trihydroxypropyl)-7,8-dihydropteridine glycolaldehyde-lyase | Dihydroneopterin => Glycolaldehyde + 6-hydroxymethyl dihydropterin | cytosol | 4.1.2.25 | - | -
2-amino-4-hydroxy-6-hydroxymethyl-7,8-dihydropteridine:4-aminobenzoate 2-amino-4-hydroxydihydropteridine-6-methenyltransferase | ABEE + 6-hydroxymethyl dihydropterin <=> H2O + Dihydropteroate | cytosol | 2.5.1.15 | XP_001617209.1 | -
7,8-dihydropteroate:L-glutamate ligase (ADP-forming) | ATP + L-Glutamate + Dihydropteroate => ADP + Phosphate + H+ + Dihydrofolate | cytosol | 6.3.2.12, 6.3.2.17 | XP_001615621.1 and XP_001615621.1 | -
chorismate:L-glutamine aminotransferase | L-Glutamine + Chorismate => L-Glutamate + ADC | cytosol | 2.6.1.85 | - | -
Tetrahydrofolate:L-glutamate gamma-ligase (ADP-forming) | ATP + L-Glutamate + Tetrahydrofolate => ADP + Phosphate + H+ + THF-L-glutamate | cytosol | 6.3.2.17 | XP_001615621.1 | -
4-amino-4-deoxychorismate pyruvate-lyase | ADC => Pyruvate + H+ + ABEE | cytosol | 4.1.3.38 | - | -
2-amino-4-hydroxy-6-hydroxymethyl-7,8-dihydropteridine-diphosphate:4-aminobenzoate 2-amino-4-hydroxydihydropteridine-6-methenyltransferase | ABEE + 2-Amino-4-hydroxy-6-hydroxymethyl-7-8-dihydropteridinediphosphate => PPi + H+ + Dihydropteroate | cytosol | 2.5.1.15 | XP_001617209.1 | -